One subsystem of Oscillatoria-nigro-viridis (paromita98/RECONSTRUCTION-OF-GENOME-SCALE-METABOLIC-MODEL), a genome-scale metabolic model of an organism or community that the file does not name: 4 reactions and 1 gene.

1. Propanoate:CoA ligase (AMP-forming), EC 6.2.1.17
   ATP + CoA + Propionate -> PPi + H+ + AMP + Propionyl-CoA  (cytosol)
   Genes: NC_019729_1_1915215_1913272
   KEGG R00925; MetaNetX MNXR106753

2. ATP:propanoate adenylyltransferase, EC 6.2.1.17
   ATP + Propionate -> PPi + Propionyladenylate  (cytosol)
   Genes: NC_019729_1_1915215_1913272
   KEGG R01354; MetaNetX MNXR106947

3. Propionyladenylate:CoA propionyltransferase, EC 6.2.1.17
   CoA + Propionyladenylate -> H+ + AMP + Propionyl-CoA  (cytosol)
   Genes: NC_019729_1_1915215_1913272
   KEGG R00926; MetaNetX MNXR106754

4. 3-Hydroxypropionyl-CoA hydro-lyase, EC 4.2.1.116
   3-Hydroxypropanoyl-CoA <-> H2O + Acrylyl-CoA  (cytosol)
   KEGG R03045; MetaNetX MNXR100691

Subsystem: acrylate degradation II